One subsystem of AGORA2 Blautia wexlerae AGR2146, a genome-scale metabolic model of Blautia wexlerae AGR2146, version 2.01: 10 reactions and 12 genes.

reaction | equation | compartment | EC | gene rule | PMID
5aizc decarboxylase | 5-amino-1-(5-phospho-D-ribosyl)imidazole-4-carboxylate + H+ => 5-amino-1-(5-phospho-D-ribosyl)imidazole + CO2 | cytosol | 4.1.1.21 | (unknown gene and G599_RS0101890) or G599_RS0101890 | -
5-Nucleotidase (IMP) | H2O + IMP => Inosine + phosphate | cytosol | 3.1.3.5, 3.1.3.99 | G599_RS18725 or G599_RS0101720 | -
Purine-Nucleoside Phosphorylase (Inosine) | Inosine + phosphate <=> Hypoxanthine + alpha-D-Ribose 1-phosphate | cytosol | 2.4.2.1, 2.4.2.15 | G599_RS0115920 | -
Purine-Nucleoside Phosphorylase (Deoxyinosine) | Deoxyinosine + phosphate <=> 2-Deoxy-D-ribose 1-phosphate + Hypoxanthine | cytosol | 2.4.2.1, 2.4.2.4 | G599_RS0115920 | -
Purine-Nucleoside Phosphorylase (Deoxyadenosine) | 2-deoxyadenosine + phosphate <=> 2-Deoxy-D-ribose 1-phosphate + Adenine | cytosol | 2.4.2.1 | G599_RS0115920 | -
Purine-Nucleoside Phosphorylase (Deoxyguanosine) | Deoxyguanosine + phosphate <=> 2-Deoxy-D-ribose 1-phosphate + Guanine | cytosol | 2.4.2.1, 2.4.2.4 | G599_RS0115920 | -
Guanine Deaminase | Guanine + H2O + H+ => Ammonium + Xanthine | cytosol | 3.5.4.3 | G599_RS0111585 | -
Xanthine phosphoribosyltransferase, reversible | Diphosphate + Xanthosine 5-phosphate <=> 5-Phospho-alpha-D-ribose 1-diphosphate + Xanthine | cytosol | 2.4.2.22, 2.4.2.8 | G599_RS0105530 or G599_RS0101500 | -
Xanthine:NAD+ Oxidoreductase | H2O + NAD+ + Xanthine => H+ + NADH + Urate | cytosol | 1.17.1.4 | (G599_RS0102725 or G599_RS0102935) and G599_RS0102720 and (G599_RS0102730 or G599_RS0102740) | -
Purine-Nucleoside Phosphorylase (Guanosine) | Guanosine + phosphate <=> Guanine + alpha-D-Ribose 1-phosphate | cytosol | 2.4.2.1, 2.4.2.15 | G599_RS0115920 | -

Subsystem: Purine catabolism